De Novo Triacylglycerol Biosynthesis TG(14:0/15:0/15:0) (SMP0087972, PW088991)

Organism: Rattus norvegicus
Category: Metabolite Pathway / Metabolic
Propagated by homology from SMP0016222

Description:
A triglyceride (TG, triacylglycerol, TAG, or triacylglyceride) is an ester derived from glycerol and three fatty acids. Triglycerides are the main constituents of body fat in humans and other animals, as well as vegetable fat. They are also present in the blood to enable the bidirectional transference of adipose fat and blood glucose from the liver, and are a major component of human skin oils (Wikipedia). De novo biosynthesis of triglycerides is also known as the phosphatidic acid pathway, and it is mainly associated with the liver and adipose tissue. All membrane-localized enzymes are coloured dark green in the image. First, dihydroxyacetone phosphate (or glycerone phosphate) from glycolysis is used by the cytosolic enzyme glycerol-3-phosphate dehydrogenase [NAD(+)] to synthesize sn-glycerol 3-phosphate. Second, the mitochondrial outer membrane enzyme glycerol-3-phosphate acyltransferase esterifies an acyl-group to the sn-1 position of sn-glycerol 3-phosphate to form 1-acyl-sn-glycerol 3-phosphate (lysophosphatidic acid or LPA). The next three steps are localized to the endoplasmic reticulum membrane. The enzyme 1-acyl-sn-glycerol-3-phosphate acyltransferase converts LPA into phosphatidic acid (1,2-diacyl-sn-glycerol 3-phosphate) by esterifying an acyl-group to the sn-2 position of the glycerol backbone. Next, magnesium-dependent phosphatidate phosphatase catalyzes the conversion of phosphatidic acid into diacylglycerol. Last, the enzyme diacylglycerol O-acyltransferase synthesizes triacylglycerol from diacylglycerol and a fatty acyl-CoA.

Steps:
1. NADH + Dihydroxyacetone phosphate + Hydrogen Ion => NAD + Glycerol 3-phosphate; catalyst: Glycerol-3-phosphate dehydrogenase [NAD(+)], cytoplasmic (Gpd1l)
2. Tetradecanoyl-CoA + Glycerol 3-phosphate => Coenzyme A + LPA(14:0/0:0); catalyst: Glycerol-3-phosphate acyltransferase 2, mitochondrial (Gpat2)
3. Transport: LPA(14:0/0:0) [Mitochondrial Outer Membrane] => LPA(14:0/0:0) [Endoplasmic Reticulum Membrane]
4. Pentadecanoyl-CoA + LPA(14:0/0:0) => Coenzyme A + PA(14:0/15:0); catalyst: 1-acylglycerol-3-phosphate O-acyltransferase 1
5. Water + PA(14:0/15:0) => DG(14:0/15:0/0:0) + Phosphate; catalyst: Lipin 2
6. Pentadecanoyl-CoA + DG(14:0/15:0/0:0) => Coenzyme A + TG(14:0/15:0/15:0); catalyst: Diacylglycerol O-acyltransferase (Dgat1)

Linked pathways:
Glycolysis via Dihydroxyacetone phosphate

Proteins:
Glycerol-3-phosphate dehydrogenase [NAD(+)] (Gpd1l, D3ZAP9); Glycerol-3-phosphate acyltransferase 2, mitochondrial (Gpat2, D3ZI76); 1-acylglycerol-3-phosphate O-acyltransferase 1; Lipin 2; Diacylglycerol O-acyltransferase 1 (Dgat1, Q9ERM3)

Metabolites:
Coenzyme A; DG(14:0/15:0/0:0); Dihydroxyacetone phosphate; Glycerol 3-phosphate; Hydrogen Ion; LPA(14:0/0:0); NAD; NADH; PA(14:0/15:0); Pentadecanoyl-CoA; Phosphate; TG(14:0/15:0/15:0); Tetradecanoyl-CoA; Water

References:
PMID 15057822, PMID 22673903